One subsystem of AGORA2 Escherichia coli KTE95, a genome-scale metabolic model of Escherichia coli KTE95, version 2.01: 9 reactions and 9 genes.

1. 1-Phosphatidyl-1D-Myo-Inositol-3, 4-Bisphosphate 4-Phosphohydrolase, EC 3.1.3.66
   Water + 1-phosphatidyl-1D-myo-inositol 3,4-bisphosphate(5-) => 1-phosphatidyl-1D-myo-inositol 3-phosphate(3-) + hydrogenphosphate  (cytosol)
   Genes: WGY_RS01100
   Rhea 17196; KEGG R07299

2. Inositol-1, 4, 5-Trisphosphate 3-Kinase
   ATP + 1D-myo-inositol 1,4,5-trisphosphate(6-) => ADP + proton + 1D-myo-inositol 1,3,4,5-tetrakisphosphate(8-)  (cytosol)
   Genes: WP_000570555.1 or WGY_RS18145
   MetaNetX MNXR101564

3. Myo-Inositol 1-Phosphatase, EC 3.1.3.25
   Water + 1D-myo-inositol 1-phosphate(2-) => myo-inositol + hydrogenphosphate  (cytosol)
   Genes: WGY_RS09710
   Rhea 27673; KEGG R01185; MetaNetX MNXR101570

4. Inositol-3, 4-Bisphosphate 4-Phosphatase, EC 3.1.3.66
   Water + 1D-myo-Inositol 3,4-bisphosphate => 1D-myo-inositol 3-phosphate(2-) + hydrogenphosphate  (cytosol)
   Genes: WGY_RS01100
   MetaNetX MNXR100776

5. Myo-Inositol 3-Phosphatase, EC 3.1.3.25
   Water + 1D-myo-inositol 3-phosphate(2-) => myo-inositol + hydrogenphosphate  (cytosol)
   Genes: WGY_RS09710
   Rhea 30742; KEGG R01187; MetaNetX MNXR101574

6. Myo-Inositol 4-Phosphatase, EC 3.1.3.25
   Water + 1D-myo-inositol 4-phosphate(2-) => myo-inositol + hydrogenphosphate  (cytosol)
   Genes: WGY_RS09710
   Rhea 30738; KEGG R01186; MetaNetX MNXR101579

7. myo-Inositol-hexakisphosphate 6-phosphohydrolase
   Water + myo-inositol hexakisphosphate(12-) <=> myo-inositol 1,3,4,5,6-pentakisphosphate(10-) + hydrogenphosphate  (cytosol)
   Genes: WP_001132972.1 or WGY_RS23150

8. Phosphatidylinositol-3,4,5-trisphosphate 3-phosphohydrolase
   Water + 1-phosphatidyl-1D-myo-inositol 3,4,5-trisphosphate(7-) <=> phosphatidylinositol 4,5-bisphosphate + hydrogenphosphate  (cytosol)
   Genes: WP_001544640.1

9. ATP:1-phosphatidyl-1D-myo-inositol-4-phosphate 5-phosphotransferase
   ATP + 1-phosphatidyl-1D-myo-inositol 4-phosphate(3-) <=> ADP + proton + phosphatidylinositol 4,5-bisphosphate  (cytosol)
   Genes: WP_000818618.1 or WP_000193393.1

Genes: WGY_RS01100, WP_000570555.1, WGY_RS18145, WGY_RS09710, WP_001132972.1, WGY_RS23150, WP_001544640.1, WP_000818618.1, WP_000193393.1

Subsystem: Inositol phosphate metabolism